A KEGG organism pathway
Organism: Bradyrhizobium sp. Ash2021 (Prokaryotes > Bacteria > Alphaproteobacteria > Bradyrhizobium)
The steps and any description are KEGG's general ones. This genome's genes are matched to them by orthology.
Only part of this genome's gene assignments is listed here.

## Reaction sequence 1
1) L-Tyrosine <=> 3-(4-Hydroxyphenyl)pyruvate. L-Tyrosine + 2-Oxoglutarate <=> 3-(4-Hydroxyphenyl)pyruvate + L-Glutamate (R00734, EC 2.6.1.1, 2.6.1.9). Catalysed by aspartate aminotransferase: NL528_10685; histidinol-phosphate aminotransferase: NL528_06090, hisC (NL528_07185), NL528_27385.
2) 3-(4-Hydroxyphenyl)pyruvate => Homogentisate. 3-(4-Hydroxyphenyl)pyruvate + Oxygen <=> Homogentisate + CO2 (R02521, EC 1.13.11.27). Catalysed by 4-hydroxyphenylpyruvate dioxygenase: hppD (NL528_02800).
3) Homogentisate => 4-Maleylacetoacetate. Homogentisate + Oxygen <=> 4-Maleylacetoacetate (R02519, EC 1.13.11.5). Catalysed by homogentisate 1,2-dioxygenase: hmgA (NL528_02780).
4) 4-Maleylacetoacetate <=> 4-Fumarylacetoacetate (R03181, EC 5.2.1.2). Catalysed by maleylacetoacetate isomerase: maiA (NL528_40975), maiA (NL528_43050).
5) 4-Fumarylacetoacetate => Acetoacetate + Fumarate. Acetoacetate + Fumarate <=> 4-Fumarylacetoacetate + H2O (R01364, EC 3.7.1.2). Catalysed by fumarylacetoacetase: fahA (NL528_02785).

## Reaction sequence 2 (genes listed for only part of it)
1) L-Tyrosine => 3,4-Dihydroxy-L-phenylalanine. L-Tyrosine + Oxygen <=> 3,4-Dihydroxy-L-phenylalanine + H2O (R00731, EC 1.14.18.1). Catalysed by tyrosinase: NL528_19145, NL528_35460.
2) 3,4-Dihydroxy-L-phenylalanine => Dopamine. 3,4-Dihydroxy-L-phenylalanine <=> Dopamine + CO2 (R02080, EC 4.1.1.28). Catalysed by aromatic-L-amino-acid/L-tryptophan decarboxylase: NL528_30840.
3) Dopamine => L-Noradrenaline. Reaction R02535.
4) L-Noradrenaline => L-Adrenaline. Reaction R02533.

## Further reactions
2-Hydroxy-5-carboxymethylmuconate semialdehyde <=> 5-Carboxymethyl-2-hydroxymuconate. 2-Hydroxy-5-carboxymethylmuconate semialdehyde + NAD+ + H2O <=> 5-Carboxymethyl-2-hydroxymuconate + NADH + H+ (R04418, EC 1.2.1.60). Catalysed by 5-carboxymethyl-2-hydroxymuconic-semialdehyde dehydrogenase: hpaE (NL528_16320).
5-Carboxymethyl-2-hydroxymuconate <=> 5-Carboxy-2-oxohept-3-enedioate (R04379, EC 5.3.3.10). Catalysed by 5-carboxymethyl-2-hydroxymuconate isomerase: NL528_16325.
5,6-Dihydroxyindole => Indole-5,6-quinone. 2 5,6-Dihydroxyindole + Oxygen <=> 2 Indole-5,6-quinone + 2 H2O (R04884, EC 1.14.18.1). Catalysed by tyrosinase: NL528_19145, NL528_35460.
L-Tyrosine => Tyramine. L-Tyrosine <=> Tyramine + CO2 (R00736, EC 4.1.1.28). Catalysed by aromatic-L-amino-acid/L-tryptophan decarboxylase: NL528_30840.
Tyramine => 4-Hydroxyphenylacetaldehyde. Tyramine + H2O + Oxygen <=> 4-Hydroxyphenylacetaldehyde + Ammonia + Hydrogen peroxide (R02382, EC 1.4.3.4). Catalysed by monoamine oxidase: NL528_01695, NL528_42240.
2,5-Dihydroxybenzoate => Maleylpyruvate. 2,5-Dihydroxybenzoate + Oxygen <=> Maleylpyruvate (R02656, EC 1.13.11.4). Catalysed by gentisate 1,2-dioxygenase: gtdA (NL528_43055).
3-Fumarylpyruvate => Pyruvate + Fumarate. 3-Fumarylpyruvate + H2O <=> Fumarate + Pyruvate (R01085, EC 3.7.1.20). Catalysed by fumarylpyruvate hydrolase: NL528_05295, NL528_24415, NL528_31225.
L-Tyrosine => Dopaquinone. 3,4-Dihydroxy-L-phenylalanine + L-Tyrosine + Oxygen <=> Dopaquinone + 3,4-Dihydroxy-L-phenylalanine + H2O (R02078, EC 1.14.18.1). Catalysed by tyrosinase: NL528_19145, NL528_35460.
2,4-Dihydroxyhept-2-enedioate => Succinate semialdehyde. Succinate semialdehyde + Pyruvate <=> 2,4-Dihydroxyhept-2-enedioate (R01647, EC 4.1.2.52). Catalysed by 4-hydroxy-2-oxoheptanedioate aldolase: NL528_16370, NL528_30035.
Succinate semialdehyde => Succinate. Succinate semialdehyde + NAD+ + H2O <=> Succinate + NADH + H+ (R00713, EC 1.2.1.16). Catalysed by succinate-semialdehyde dehydrogenase / glutarate-semialdehyde dehydrogenase: NL528_00120.
Succinate semialdehyde => Succinate. Succinate semialdehyde + NADP+ + H2O <=> Succinate + NADPH + H+ (R00714, EC 1.2.1.16, 1.2.1.79). Catalysed by succinate-semialdehyde dehydrogenase / glutarate-semialdehyde dehydrogenase: NL528_00120.
Dopamine => 3,4-Dihydroxyphenylacetaldehyde. Dopamine + H2O + Oxygen <=> 3,4-Dihydroxyphenylacetaldehyde + Ammonia + Hydrogen peroxide (R04300, EC 1.4.3.4). Catalysed by monoamine oxidase: NL528_01695, NL528_42240.
3-Methoxytyramine => 3-Methoxy-4-hydroxyphenylacetaldehyde. 3-Methoxytyramine + H2O + Oxygen <=> 3-Methoxy-4-hydroxyphenylacetaldehyde + Hydrogen peroxide + Ammonia (R04890, EC 1.4.3.4). Catalysed by monoamine oxidase: NL528_01695, NL528_42240.
L-Noradrenaline => 3,4-Dihydroxymandelaldehyde. L-Noradrenaline + H2O + Oxygen <=> 3,4-Dihydroxymandelaldehyde + Ammonia + Hydrogen peroxide (R02532, EC 1.4.3.4). Catalysed by monoamine oxidase: NL528_01695, NL528_42240.
L-Normetanephrine => 3-Methoxy-4-hydroxyphenylglycolaldehyde. L-Normetanephrine + H2O + Oxygen <=> 3-Methoxy-4-hydroxyphenylglycolaldehyde + Ammonia + Hydrogen peroxide (R04893, EC 1.4.3.4). Catalysed by monoamine oxidase: NL528_01695, NL528_42240.
L-Adrenaline => 3,4-Dihydroxymandelaldehyde. L-Adrenaline + H2O + Oxygen <=> 3,4-Dihydroxymandelaldehyde + Methylamine + Hydrogen peroxide (R02919, EC 1.4.3.4). Catalysed by monoamine oxidase: NL528_01695, NL528_42240.
L-Metanephrine => 3-Methoxy-4-hydroxyphenylglycolaldehyde. L-Metanephrine + H2O + Oxygen <=> 3-Methoxy-4-hydroxyphenylglycolaldehyde + Hydrogen peroxide + Methylamine (R04894, EC 1.4.3.4). Catalysed by monoamine oxidase: NL528_01695, NL528_42240.
(R)-3-(4-Hydroxyphenyl)lactate <=> 3-(4-Hydroxyphenyl)pyruvate. (R)-3-(4-Hydroxyphenyl)lactate + NAD+ <=> 3-(4-Hydroxyphenyl)pyruvate + NADH + H+ (R03337, EC 1.1.1.237). Catalysed by hydroxycarboxylate dehydrogenase B: NL528_07120, NL528_16365.
(R)-3-(4-Hydroxyphenyl)lactate <=> 3-(4-Hydroxyphenyl)pyruvate. (R)-3-(4-Hydroxyphenyl)lactate + NADP+ <=> 3-(4-Hydroxyphenyl)pyruvate + NADPH + H+ (R03339, EC 1.1.1.237). Catalysed by hydroxycarboxylate dehydrogenase B: NL528_07120, NL528_16365.
3,4-Dihydroxyphenylethyleneglycol <=> 3,4-Dihydroxymandelaldehyde. 3,4-Dihydroxyphenylethyleneglycol + NAD+ <=> 3,4-Dihydroxymandelaldehyde + NADH + H+ (R04880, EC 1.1.1.1). Catalysed by alcohol dehydrogenase: NL528_02065; S-(hydroxymethyl)glutathione dehydrogenase / alcohol dehydrogenase: NL528_17415, NL528_41415; alcohol dehydrogenase, propanol-preferring: NL528_15310, NL528_17745, NL528_20150, NL528_36355, NL528_36715.

The pathway described above: Tyrosine metabolism - Bradyrhizobium sp. Ash2021
KEGG pathway braa00350
Class: Metabolism > Amino acid metabolism
